One subsystem of AGORA2 Escherichia coli Envira 10 1, a genome-scale metabolic model of Escherichia coli Envira 10 1, version 2.01: 1159 reactions (part 2 of 5).

216. beta-glucuronidase reaction product export AM1c (cyclosporine), periplasmatic
   AM1c (cyclosporine) [cytosol] -> AM1c (cyclosporine) [periplasm]

217. AM1c (cyclosporine) diffusion extracellular to periplasm
   AM1c (cyclosporine) [extracellular space] <-> AM1c (cyclosporine) [periplasm]

218. AM1c-glucuronide (cyclosporine) diffusion extracellular to periplasm
   AM1c-glucuronide (cyclosporine) [extracellular space] <-> AM1c-glucuronide (cyclosporine) [periplasm]

219. Glucuronate transport in via proton symport AM1c-glucuronide (cyclosporine), periplasmatic
   AM1c-glucuronide (cyclosporine) [periplasm] + H+ [periplasm] -> AM1c-glucuronide (cyclosporine) [cytosol] + H+ [cytosol]

220. N-(4-Hydroxyphenyl)Propanamide Glucuronide (AM5 Glucuronide) diffusion extracellular to periplasm
   N-(4-Hydroxyphenyl)Propanamide Glucuronide (AM5 Glucuronide) [extracellular space] <-> N-(4-Hydroxyphenyl)Propanamide Glucuronide (AM5 Glucuronide) [periplasm]

221. Glucuronate transport in via proton symport N-(4-Hydroxyphenyl)Propanamide Glucuronide (AM5 Glucuronide), periplasmatic
   N-(4-Hydroxyphenyl)Propanamide Glucuronide (AM5 Glucuronide) [periplasm] + H+ [periplasm] -> N-(4-Hydroxyphenyl)Propanamide Glucuronide (AM5 Glucuronide) [cytosol] + H+ [cytosol]

222. beta-glucuronidase reaction product export N-(4-Hydroxyphenyl)Propanamide (AM5), periplasmatic
   N-(4-Hydroxyphenyl)Propanamide (AM5) [cytosol] -> N-(4-Hydroxyphenyl)Propanamide (AM5) [periplasm]

223. N-(4-Hydroxyphenyl)Propanamide (AM5) diffusion extracellular to periplasm
   N-(4-Hydroxyphenyl)Propanamide (AM5) [extracellular space] <-> N-(4-Hydroxyphenyl)Propanamide (AM5) [periplasm]

224. Desmethylnoralfentanil Glucuronide (AM6 Glucuronide) diffusion extracellular to periplasm
   Desmethylnoralfentanil Glucuronide (AM6 Glucuronide) [extracellular space] <-> Desmethylnoralfentanil Glucuronide (AM6 Glucuronide) [periplasm]

225. Glucuronate transport in via proton symport Desmethylnoralfentanil Glucuronide (AM6 Glucuronide), periplasmatic
   Desmethylnoralfentanil Glucuronide (AM6 Glucuronide) [periplasm] + H+ [periplasm] -> Desmethylnoralfentanil Glucuronide (AM6 Glucuronide) [cytosol] + H+ [cytosol]

226. beta-glucuronidase reaction product export Desmethylnoralfentanil (AM6), periplasmatic
   Desmethylnoralfentanil (AM6) [cytosol] -> Desmethylnoralfentanil (AM6) [periplasm]

227. Desmethylnoralfentanil (AM6) diffusion extracellular to periplasm
   Desmethylnoralfentanil (AM6) [extracellular space] <-> Desmethylnoralfentanil (AM6) [periplasm]

228. Carboxylamiodarone Glucuronide (M19) diffusion extracellular to periplasm
   Carboxylamiodarone Glucuronide (M19) [extracellular space] <-> Carboxylamiodarone Glucuronide (M19) [periplasm]

229. Glucuronate transport in via proton symport Carboxylamiodarone Glucuronide (M19), periplasmatic
   Carboxylamiodarone Glucuronide (M19) [periplasm] + H+ [periplasm] -> Carboxylamiodarone Glucuronide (M19) [cytosol] + H+ [cytosol]

230. beta-glucuronidase reaction product export Carboxylamiodarone (M12), periplasmatic
   Carboxylamiodarone (M12) [cytosol] -> Carboxylamiodarone (M12) [periplasm]

231. Carboxylamiodarone (M12) diffusion extracellular to periplasm
   Carboxylamiodarone (M12) [extracellular space] <-> Carboxylamiodarone (M12) [periplasm]

232. Amiodarone Glucuronide (M16) diffusion extracellular to periplasm
   Amiodarone Glucuronide (M16) [extracellular space] <-> Amiodarone Glucuronide (M16) [periplasm]

233. Glucuronate transport in via proton symport Amiodarone Glucuronide (M16), periplasmatic
   Amiodarone Glucuronide (M16) [periplasm] + H+ [periplasm] -> Amiodarone Glucuronide (M16) [cytosol] + H+ [cytosol]

234. beta-glucuronidase reaction product export Amiodarone, periplasmatic
   Amiodarone [cytosol] -> Amiodarone [periplasm]

235. Amiodarone diffusion extracellular to periplasm
   Amiodarone [extracellular space] <-> Amiodarone [periplasm]

236. Amantadine M6 Glucuronide diffusion extracellular to periplasm
   Amantadine M6 Glucuronide [extracellular space] <-> Amantadine M6 Glucuronide [periplasm]

237. Glucuronate transport in via proton symport Amantadine M6 Glucuronide, periplasmatic
   Amantadine M6 Glucuronide [periplasm] + H+ [periplasm] -> Amantadine M6 Glucuronide [cytosol] + H+ [cytosol]

238. beta-glucuronidase reaction product export Oxidation Product Of M3 M6, periplasmatic
   Oxidation Product Of M3 M6 [cytosol] -> Oxidation Product Of M3 M6 [periplasm]

239. Oxidation Product Of M3 M6 diffusion extracellular to periplasm
   Oxidation Product Of M3 M6 [extracellular space] <-> Oxidation Product Of M3 M6 [periplasm]

240. 4-Aminobenzoylglycine Glucuronide diffusion extracellular to periplasm
   4-Aminobenzoylglycine Glucuronide [extracellular space] <-> 4-Aminobenzoylglycine Glucuronide [periplasm]

241. Glucuronate transport in via proton symport 4-Aminobenzoylglycine Glucuronide, periplasmatic
   4-Aminobenzoylglycine Glucuronide [periplasm] + H+ [periplasm] -> 4-Aminobenzoylglycine Glucuronide [cytosol] + H+ [cytosol]

242. beta-glucuronidase reaction product export 4-Aminobenzoylglycine, periplasmatic
   4-Aminobenzoylglycine [cytosol] -> 4-Aminobenzoylglycine [periplasm]

243. 4-Aminobenzoylglycine diffusion extracellular to periplasm
   4-Aminobenzoylglycine [extracellular space] <-> 4-Aminobenzoylglycine [periplasm]

244. 7-Amino Nitrozepam diffusion extracellular to periplasm
   7-Amino Nitrozepam [extracellular space] <-> 7-Amino Nitrozepam [periplasm]

245. L-arabinose diffusion extracellular to periplasm
   L-arabinose [extracellular space] <-> L-arabinose [periplasm]

246. L-arabinose transport via ABC system, periplasmatic, EC 3.6.3.17
   L-arabinose [periplasm] + ATP [cytosol] + H2O [cytosol] -> ADP [cytosol] + L-arabinose [cytosol] + H+ [cytosol] + phosphate [cytosol]

247. L-arabinose transport via proton symport, periplasmatic
   L-arabinose [periplasm] + H+ [periplasm] <-> L-arabinose [cytosol] + H+ [cytosol]

248. Arbutin diffusion extracellular to periplasm
   Arbutin [extracellular space] <-> Arbutin [periplasm]

249. arbutin transport via PEP:Pyr PTS, periplasmatic
   Arbutin [periplasm] + Phosphoenolpyruvate [cytosol] -> Arbutin 6-phosphate [cytosol] + Pyruvate [cytosol]

250. L-arginine diffusion extracellular to periplasm
   L-arginine [extracellular space] <-> L-arginine [periplasm]

251. Y+Lat2 Utilized Transport, periplasmatic
   L-arginine [periplasm] + Ornithine [cytosol] <-> L-arginine [cytosol] + Ornithine [periplasm]

252. ornithine transport via ABC system, periplasmatic, EC 3.6.3.21
   ATP [cytosol] + H2O [cytosol] + Ornithine [periplasm] -> ADP [cytosol] + H+ [cytosol] + Ornithine [cytosol] + phosphate [cytosol]

253. putrescine/ornithine antiporter, periplasmatic
   Ornithine [cytosol] + Putrescine [periplasm] <-> Ornithine [periplasm] + Putrescine [cytosol]

254. Ornithine diffusion extracellular to periplasm
   Ornithine [extracellular space] <-> Ornithine [periplasm]

255. putrescine excretion (cytosol to extracellular), periplasmatic
   Putrescine [cytosol] -> Putrescine [periplasm]

256. Putrescine-ABC transport, periplasmatic, EC 3.6.3.31
   ATP [cytosol] + H2O [cytosol] + Putrescine [periplasm] -> ADP [cytosol] + H+ [cytosol] + phosphate [cytosol] + Putrescine [cytosol]

257. putrescine transport in via proton symport, periplasmatic
   H+ [periplasm] + Putrescine [periplasm] -> H+ [cytosol] + Putrescine [cytosol]

258. Putrescine diffusion extracellular to periplasm
   Putrescine [extracellular space] <-> Putrescine [periplasm]

259. L-asparagine diffusion extracellular to periplasm
   L-asparagine [extracellular space] <-> L-asparagine [periplasm]

260. L-asparagine reversible transport via proton symport, periplasmatic
   L-asparagine [periplasm] + H+ [periplasm] <-> L-asparagine [cytosol] + H+ [cytosol]

261. arsenite diffusion extracellular to periplasm
   arsenite [extracellular space] <-> arsenite [periplasm]

262. arsenite transport via diffusion, periplasmatic
   arsenite [periplasm] <-> arsenite [cytosol]

263. arsenate diffusion extracellular to periplasm
   arsenate [extracellular space] <-> arsenate [periplasm]

264. Arsenate transport via permease, periplasmatic
   arsenate [periplasm] <-> arsenate [cytosol]

265. L-aspartate diffusion extracellular to periplasm
   L-aspartate [extracellular space] <-> L-aspartate [periplasm]

266. L-aspartate transport via ABC system, periplasmatic, EC 3.6.3.21
   L-aspartate [periplasm] + ATP [cytosol] + H2O [cytosol] -> ADP [cytosol] + L-aspartate [cytosol] + H+ [cytosol] + phosphate [cytosol]

267. Aspartate transport via proton symport (2 H) irreversible, periplasmatic
   L-aspartate [periplasm] + 2 H+ [periplasm] -> L-aspartate [cytosol] + 2 H+ [cytosol]

268. L-asparate transport via proton symport (3 H), periplasmatic
   L-aspartate [periplasm] + 3 H+ [periplasm] -> L-aspartate [cytosol] + 3 H+ [cytosol]

269. beta-glucuronidase reaction product export atorvastatin-acid, periplasmatic
   atorvastatin-acid [cytosol] -> atorvastatin-acid [periplasm]

270. atorvastatin-acid diffusion extracellular to periplasm
   atorvastatin-acid [extracellular space] <-> atorvastatin-acid [periplasm]

271. atorvastatin-acyl-glucuronide / G2 diffusion extracellular to periplasm
   atorvastatin-acyl-glucuronide / G2 [extracellular space] <-> atorvastatin-acyl-glucuronide / G2 [periplasm]

272. Glucuronate transport in via proton symport atorvastatin-acyl-glucuronide / G2, periplasmatic
   atorvastatin-acyl-glucuronide / G2 [periplasm] + H+ [periplasm] -> atorvastatin-acyl-glucuronide / G2 [cytosol] + H+ [cytosol]

273. atorvastatin-ether-glucuronide -G1 diffusion extracellular to periplasm
   atorvastatin-ether-glucuronide -G1 [extracellular space] <-> atorvastatin-ether-glucuronide -G1 [periplasm]

274. Glucuronate transport in via proton symport atorvastatin-ether-glucuronide -G1, periplasmatic
   atorvastatin-ether-glucuronide -G1 [periplasm] + H+ [periplasm] -> atorvastatin-ether-glucuronide -G1 [cytosol] + H+ [cytosol]

275. atorvastatin-lactone-ether-glucuronide / G3 diffusion extracellular to periplasm
   atorvastatin-lactone-ether-glucuronide / G3 [extracellular space] <-> atorvastatin-lactone-ether-glucuronide / G3 [periplasm]

276. Glucuronate transport in via proton symport atorvastatin-lactone-ether-glucuronide / G3, periplasmatic
   atorvastatin-lactone-ether-glucuronide / G3 [periplasm] + H+ [periplasm] -> atorvastatin-lactone-ether-glucuronide / G3 [cytosol] + H+ [cytosol]

277. beta-glucuronidase reaction product export atorvastatin-lactone, periplasmatic
   atorvastatin-lactone [cytosol] -> atorvastatin-lactone [periplasm]

278. atorvastatin-lactone diffusion extracellular to periplasm
   atorvastatin-lactone [extracellular space] <-> atorvastatin-lactone [periplasm]

279. Bis-(P-Hydroxy-Phenyl)-Pyridyl-2-Methane Glucuronide diffusion extracellular to periplasm
   Bis-(P-Hydroxy-Phenyl)-Pyridyl-2-Methane Glucuronide [extracellular space] <-> Bis-(P-Hydroxy-Phenyl)-Pyridyl-2-Methane Glucuronide [periplasm]

280. Glucuronate transport in via proton symport Bis-(P-Hydroxy-Phenyl)-Pyridyl-2-Methane Glucuronide, periplasmatic
   Bis-(P-Hydroxy-Phenyl)-Pyridyl-2-Methane Glucuronide [periplasm] + H+ [periplasm] -> Bis-(P-Hydroxy-Phenyl)-Pyridyl-2-Methane Glucuronide [cytosol] + H+ [cytosol]

281. beta-glucuronidase reaction product export (Bis-(P-Hydroxyphenyl)-Pyridyl-2-Methane, periplasmatic
   (Bis-(P-Hydroxyphenyl)-Pyridyl-2-Methane [cytosol] -> (Bis-(P-Hydroxyphenyl)-Pyridyl-2-Methane [periplasm]

282. (Bis-(P-Hydroxyphenyl)-Pyridyl-2-Methane diffusion extracellular to periplasm
   (Bis-(P-Hydroxyphenyl)-Pyridyl-2-Methane [extracellular space] <-> (Bis-(P-Hydroxyphenyl)-Pyridyl-2-Methane [periplasm]

283. beta-glucuronidase reaction product export BILR 355, periplasmatic
   BILR 355 [cytosol] -> BILR 355 [periplasm]

284. BILR 355 diffusion extracellular to periplasm
   BILR 355 [extracellular space] <-> BILR 355 [periplasm]

285. BILR M10 diffusion extracellular to periplasm
   BILR M10 [extracellular space] <-> BILR M10 [periplasm]

286. Glucuronate transport in via proton symport BILR M10, periplasmatic
   BILR M10 [periplasm] + H+ [periplasm] -> BILR M10 [cytosol] + H+ [cytosol]

287. BILR M12 diffusion extracellular to periplasm
   BILR M12 [extracellular space] <-> BILR M12 [periplasm]

288. Glucuronate transport in via proton symport BILR M12, periplasmatic
   BILR M12 [periplasm] + H+ [periplasm] -> BILR M12 [cytosol] + H+ [cytosol]

289. beta-glucuronidase reaction product export BILR M14, periplasmatic
   BILR M14 [cytosol] -> BILR M14 [periplasm]

290. BILR M14 diffusion extracellular to periplasm
   BILR M14 [extracellular space] <-> BILR M14 [periplasm]

291. BILR M15 diffusion extracellular to periplasm
   BILR M15 [extracellular space] <-> BILR M15 [periplasm]

292. Glucuronate transport in via proton symport BILR M15, periplasmatic
   BILR M15 [periplasm] + H+ [periplasm] -> BILR M15 [cytosol] + H+ [cytosol]

293. BILR M16 diffusion extracellular to periplasm
   BILR M16 [extracellular space] <-> BILR M16 [periplasm]

294. Glucuronate transport in via proton symport BILR M16, periplasmatic
   BILR M16 [periplasm] + H+ [periplasm] -> BILR M16 [cytosol] + H+ [cytosol]

295. beta-glucuronidase reaction product export BILR M7, periplasmatic
   BILR M7 [cytosol] -> BILR M7 [periplasm]

296. BILR M7 diffusion extracellular to periplasm
   BILR M7 [extracellular space] <-> BILR M7 [periplasm]

297. Bosentan Glucuronide diffusion extracellular to periplasm
   Bosentan Glucuronide [extracellular space] <-> Bosentan Glucuronide [periplasm]

298. Glucuronate transport in via proton symport Bosentan Glucuronide, periplasmatic
   Bosentan Glucuronide [periplasm] + H+ [periplasm] -> Bosentan Glucuronide [cytosol] + H+ [cytosol]

299. beta-glucuronidase reaction product export Bosentan, periplasmatic
   Bosentan [cytosol] -> Bosentan [periplasm]

300. Bosentan diffusion extracellular to periplasm
   Bosentan [extracellular space] <-> Bosentan [periplasm]

301. Biotin diffusion extracellular to periplasm
   Biotin [extracellular space] <-> Biotin [periplasm]

302. Biotin uptake via permease (reversible), periplasmatic
   Biotin [periplasm] <-> Biotin [cytosol]

303. butanesulfonate diffusion extracellular to periplasm
   butanesulfonate [extracellular space] <-> butanesulfonate [periplasm]

304. butanesulfonate transport via ABC system, periplasmatic
   ATP [cytosol] + butanesulfonate [periplasm] + H2O [cytosol] -> ADP [cytosol] + butanesulfonate [cytosol] + H+ [cytosol] + phosphate [cytosol]

305. Benzamide transport via proton symport, periplasm
   Benzamide [periplasm] + H+ [periplasm] <-> Benzamide [cytosol] + H+ [cytosol]

306. Benzoic Acid Glucuronide diffusion extracellular to periplasm
   Benzoic Acid Glucuronide [extracellular space] <-> Benzoic Acid Glucuronide [periplasm]

307. Glucuronate transport in via proton symport Benzoic Acid Glucuronide, periplasmatic
   Benzoic Acid Glucuronide [periplasm] + H+ [periplasm] -> Benzoic Acid Glucuronide [cytosol] + H+ [cytosol]

308. beta-glucuronidase reaction product export Benzoate, periplasmatic
   benzoate [cytosol] -> benzoate [periplasm]

309. benzoate diffusion extracellular to periplasm
   benzoate [extracellular space] <-> benzoate [periplasm]

310. chenodeoxycholate diffusion extracellular to periplasm
   chenodeoxycholate [extracellular space] <-> chenodeoxycholate [periplasm]

311. Bile acid transport, chenodeoxycholate, periplasmatic
   chenodeoxycholate [periplasm] + H+ [periplasm] <-> chenodeoxycholate [cytosol] + H+ [cytosol]

312. calcium(2+) diffusion extracellular to periplasm, EC 3.6.3.8
   calcium(2+) [extracellular space] <-> calcium(2+) [periplasm]

313. Calcium transport via proton antiport, irreversible, periplasmatic
   calcium(2+) [periplasm] + H+ [cytosol] -> calcium(2+) [cytosol] + H+ [periplasm]

314. S-carboxy ibuprofen glucuronide diffusion extracellular to periplasm
   S-carboxy ibuprofen glucuronide [extracellular space] <-> S-carboxy ibuprofen glucuronide [periplasm]

315. Glucuronate transport in via proton symport (in),S-carboxy ibuprofen glucuronide, periplasmatic
   S-carboxy ibuprofen glucuronide [periplasm] + H+ [periplasm] -> S-carboxy ibuprofen glucuronide [cytosol] + H+ [cytosol]

316. beta-glucuronidase reaction product export,S-carboxy ibuprofen, periplasmatic
   S-carboxy ibuprofen [cytosol] -> S-carboxy ibuprofen [periplasm]

317. S-carboxy ibuprofen diffusion extracellular to periplasm
   S-carboxy ibuprofen [extracellular space] <-> S-carboxy ibuprofen [periplasm]

318. Cob(I)alamin diffusion extracellular to periplasm
   Cob(I)alamin [extracellular space] <-> Cob(I)alamin [periplasm]

319. Cob(1)alamin transport via ABC system, periplasmatic, EC 3.6.3.33
   ATP [cytosol] + Cob(I)alamin [periplasm] + H2O [cytosol] -> ADP [cytosol] + Cob(I)alamin [cytosol] + H+ [cytosol] + phosphate [cytosol]

320. Cobalamin secretion, periplasmatic
   Cob(I)alamin [cytosol] -> Cob(I)alamin [periplasm]

321. Cob(II)alamin diffusion extracellular to periplasm
   Cob(II)alamin [extracellular space] <-> Cob(II)alamin [periplasm]

322. Cob(II)alamin transport via ABC system, periplasmatic
   ATP [cytosol] + Cob(II)alamin [periplasm] + H2O [cytosol] -> ADP [cytosol] + Cob(II)alamin [cytosol] + H+ [cytosol] + phosphate [cytosol]

323. Carbamazepine Glucuronide diffusion extracellular to periplasm
   Carbamazepine Glucuronide [extracellular space] <-> Carbamazepine Glucuronide [periplasm]

324. Glucuronate transport in via proton symport Carbamazepine Glucuronide, periplasmatic
   Carbamazepine Glucuronide [periplasm] + H+ [periplasm] -> Carbamazepine Glucuronide [cytosol] + H+ [cytosol]

325. beta-glucuronidase reaction product export Carbamazepine, periplasmatic
   Carbamazepine [cytosol] -> Carbamazepine [periplasm]

326. Carbamazepine diffusion extracellular to periplasm
   Carbamazepine [extracellular space] <-> Carbamazepine [periplasm]

327. cadmium transport out via ABC system, periplasmatic
   ATP [cytosol] + Cadmium [cytosol] + H2O [cytosol] -> ADP [cytosol] + Cadmium [periplasm] + H+ [cytosol] + phosphate [cytosol]

328. Cadmium diffusion extracellular to periplasm
   Cadmium [extracellular space] <-> Cadmium [periplasm]

329. CD6168 Glucuronide diffusion extracellular to periplasm
   CD6168 Glucuronide [extracellular space] <-> CD6168 Glucuronide [periplasm]

330. Glucuronate transport in via proton symport CD6168 Glucuronide, periplasmatic
   CD6168 Glucuronide [periplasm] + H+ [periplasm] -> CD6168 Glucuronide [cytosol] + H+ [cytosol]

331. beta-glucuronidase reaction product export CD6168, periplasmatic
   CD6168 [cytosol] -> CD6168 [periplasm]

332. CD6168 diffusion extracellular to periplasm
   CD6168 [extracellular space] <-> CD6168 [periplasm]

333. cellobiose diffusion extracellular to periplasm
   cellobiose [extracellular space] <-> cellobiose [periplasm]

334. cellobiose transport via PEPPyr PTS, periplasmatic
   cellobiose [periplasm] + Phosphoenolpyruvate [cytosol] -> 6-Phospho-beta-D-glucosyl-(1,4)-D-glucose [cytosol] + Pyruvate [cytosol]

335. L-cysteinylglycine diffusion extracellular to periplasm
   L-cysteinylglycine [extracellular space] <-> L-cysteinylglycine [periplasm]

336. L-cysteinylglycine transport via ABC system, periplasmatic
   ATP [cytosol] + L-cysteinylglycine [periplasm] + H2O [cytosol] -> ADP [cytosol] + L-cysteinylglycine [cytosol] + H+ [cytosol] + phosphate [cytosol]

337. Chloramphenicol 3-Glucuronide diffusion extracellular to periplasm
   Chloramphenicol 3-Glucuronide [extracellular space] <-> Chloramphenicol 3-Glucuronide [periplasm]

338. Glucuronate transport in via proton symport Chloramphenicol 3-Glucuronide, periplasmatic
   Chloramphenicol 3-Glucuronide [periplasm] + H+ [periplasm] -> Chloramphenicol 3-Glucuronide [cytosol] + H+ [cytosol]

339. beta-glucuronidase reaction product export Chloramphenicol, periplasmatic
   Chloramphenicol [cytosol] -> Chloramphenicol [periplasm]

340. Chloramphenicol diffusion extracellular to periplasm
   Chloramphenicol [extracellular space] <-> Chloramphenicol [periplasm]

341. Cholate diffusion extracellular to periplasm
   Cholate [extracellular space] <-> Cholate [periplasm]

342. Bile acid transport, cholate, periplasmatic
   Cholate [periplasm] + H+ [periplasm] <-> Cholate [cytosol] + H+ [cytosol]

343. Choline diffusion extracellular to periplasm
   Choline [extracellular space] <-> Choline [periplasm]

344. choline transport via proton symport, reversible, periplasmatic
   Choline [periplasm] + H+ [periplasm] <-> Choline [cytosol] + H+ [cytosol]

345. Citrate diffusion extracellular to periplasm
   Citrate [extracellular space] <-> Citrate [periplasm]

346. Citrate transport via succinate antiport, periplasmatic
   Citrate [periplasm] + Succinate [cytosol] <-> Citrate [cytosol] + Succinate [periplasm]

347. succinate transport via proton symport (2 H), periplasmatic
   2 H+ [periplasm] + Succinate [periplasm] -> 2 H+ [cytosol] + Succinate [cytosol]

348. Succinate transport via diffusion, periplasmatic
   Succinate [cytosol] <-> Succinate [periplasm]

349. Succintate transport via proton symport (3 H), periplasmatic
   3 H+ [periplasm] + Succinate [periplasm] -> 3 H+ [cytosol] + Succinate [cytosol]

350. Succinate diffusion extracellular to periplasm
   Succinate [extracellular space] <-> Succinate [periplasm]

351. iron (III) dicitrate transport via ABC system, periplasmatic
   ATP [cytosol] + 2 Citrate [periplasm] + Fe3+ [periplasm] + H2O [cytosol] -> ADP [cytosol] + 2 Citrate [cytosol] + Fe3+ [cytosol] + H+ [cytosol] + phosphate [cytosol]

352. Carboxycelecoxib Glucuronide diffusion extracellular to periplasm
   Carboxycelecoxib Glucuronide [extracellular space] <-> Carboxycelecoxib Glucuronide [periplasm]

353. Glucuronate transport in via proton symport Carboxycelecoxib Glucuronide, periplasmatic
   Carboxycelecoxib Glucuronide [periplasm] + H+ [periplasm] -> Carboxycelecoxib Glucuronide [cytosol] + H+ [cytosol]

354. beta-glucuronidase reaction product export Carboxycelecoxib, periplasmatic
   Carboxycelecoxib [cytosol] -> Carboxycelecoxib [periplasm]

355. Carboxycelecoxib diffusion extracellular to periplasm
   Carboxycelecoxib [extracellular space] <-> Carboxycelecoxib [periplasm]

356. Celecoxib Glucuronide diffusion extracellular to periplasm
   Celecoxib Glucuronide [extracellular space] <-> Celecoxib Glucuronide [periplasm]

357. Glucuronate transport in via proton symport Celecoxib Glucuronide, periplasmatic
   Celecoxib Glucuronide [periplasm] + H+ [periplasm] -> Celecoxib Glucuronide [cytosol] + H+ [cytosol]

358. beta-glucuronidase reaction product export Celecoxib, periplasmatic
   Celecoxib [cytosol] -> Celecoxib [periplasm]

359. Celecoxib diffusion extracellular to periplasm
   Celecoxib [extracellular space] <-> Celecoxib [periplasm]

360. beta-glucuronidase reaction product export Clopidogrel Carboxylic Acid, periplasmatic
   Clopidogrel Carboxylic Acid [cytosol] -> Clopidogrel Carboxylic Acid [periplasm]

361. Clopidogrel Carboxylic Acid diffusion extracellular to periplasm
   Clopidogrel Carboxylic Acid [extracellular space] <-> Clopidogrel Carboxylic Acid [periplasm]

362. Clopidogrel Acyl-Beta-D-Glucuronide diffusion extracellular to periplasm
   Clopidogrel Acyl-Beta-D-Glucuronide [extracellular space] <-> Clopidogrel Acyl-Beta-D-Glucuronide [periplasm]

363. Glucuronate transport in via proton symport Clopidogrel Acyl-Beta-D-Glucuronide, periplasmatic
   Clopidogrel Acyl-Beta-D-Glucuronide [periplasm] + H+ [periplasm] -> Clopidogrel Acyl-Beta-D-Glucuronide [cytosol] + H+ [cytosol]

364. Chloride diffusion extracellular to periplasm
   Chloride [extracellular space] <-> Chloride [periplasm]

365. Major Facilitator(MFS) TCDB:2.A.1.14.6, periplasmatic
   Chloride [periplasm] <-> Chloride [cytosol]

366. carbon dioxide diffusion extracellular to periplasm
   CO2 [extracellular space] <-> CO2 [periplasm]

367. CO2 Transporter via Diffusion, periplasmatic
   CO2 [periplasm] <-> CO2 [cytosol]

368. Co2+ diffusion extracellular to periplasm
   Co2+ [extracellular space] <-> Co2+ [periplasm]

369. cobalt transport in/out via permease (no H+), periplasmatic
   Co2+ [cytosol] <-> Co2+ [periplasm]

370. L-Carnitine diffusion extracellular to periplasm
   L-Carnitine [extracellular space] <-> L-Carnitine [periplasm]

371. Carnitine/butyrobetaine antiporter, periplasmatic
   L-Carnitine [periplasm] + gamma-butyrobetaine [cytosol] <-> L-Carnitine [cytosol] + gamma-butyrobetaine [periplasm]

372. gamma-butyrobetaine diffusion extracellular to periplasm
   gamma-butyrobetaine [extracellular space] <-> gamma-butyrobetaine [periplasm]

373. beta-glucuronidase reaction product export cerivastatin-M1, periplasmatic
   cerivastatin-M1 [cytosol] -> cerivastatin-M1 [periplasm]

374. cerivastatin-M1 diffusion extracellular to periplasm
   cerivastatin-M1 [extracellular space] <-> cerivastatin-M1 [periplasm]

375. beta-glucuronidase reaction product export cerivastatin-M23, periplasmatic
   cerivastatin-M23 [cytosol] -> cerivastatin-M23 [periplasm]

376. cerivastatin-M23 diffusion extracellular to periplasm
   cerivastatin-M23 [extracellular space] <-> cerivastatin-M23 [periplasm]

377. cytosine diffusion extracellular to periplasm
   cytosine [extracellular space] <-> cytosine [periplasm]

378. cytosine transport in via proton symport, periplasmatic
   cytosine [periplasm] + H+ [periplasm] -> cytosine [cytosol] + H+ [cytosol]

379. crotonobetaine diffusion extracellular to periplasm
   crotonobetaine [extracellular space] <-> crotonobetaine [periplasm]

380. Crotonobetaine transport, periplasmatic
   crotonobetaine [cytosol] -> crotonobetaine [periplasm]

381. Cu2+ diffusion extracellular to periplasm
   Cu2+ [extracellular space] <-> Cu2+ [periplasm]

382. Copper transport via ABC system, periplasmatic
   ATP [cytosol] + Cu2+ [periplasm] + H2O [cytosol] -> ADP [cytosol] + Cu2+ [cytosol] + H+ [cytosol] + phosphate [cytosol]

383. Copper export via ATPase, periplasmatic
   ATP [cytosol] + Cu2+ [cytosol] + H2O [cytosol] -> ADP [cytosol] + Cu2+ [periplasm] + H+ [cytosol] + phosphate [cytosol]

384. cerivastatin-M1-glucuronide diffusion extracellular to periplasm
   cerivastatin-M1-glucuronide [extracellular space] <-> cerivastatin-M1-glucuronide [periplasm]

385. Glucuronate transport in via proton symport cerivastatin-M1-glucuronide, periplasmatic
   cerivastatin-M1-glucuronide [periplasm] + H+ [periplasm] -> cerivastatin-M1-glucuronide [cytosol] + H+ [cytosol]

386. cerivastatin-M23-glucuronide diffusion extracellular to periplasm
   cerivastatin-M23-glucuronide [extracellular space] <-> cerivastatin-M23-glucuronide [periplasm]

387. Glucuronate transport in via proton symport cerivastatin-M23-glucuronide, periplasmatic
   cerivastatin-M23-glucuronide [periplasm] + H+ [periplasm] -> cerivastatin-M23-glucuronide [cytosol] + H+ [cytosol]

388. Cyanate diffusion extracellular to periplasm
   Cyanate [extracellular space] <-> Cyanate [periplasm]

389. Cyanate transport via proton symport, periplasmatic
   Cyanate [periplasm] + H+ [periplasm] -> Cyanate [cytosol] + H+ [cytosol]

390. Cytidine diffusion extracellular to periplasm
   Cytidine [extracellular space] <-> Cytidine [periplasm]

391. cytidine transport in via proton symport, periplasmatic
   Cytidine [periplasm] + H+ [periplasm] -> Cytidine [cytosol] + H+ [cytosol]

392. Cytidine Transport in via Sodium Symport, periplasmatic
   Cytidine [periplasm] + Sodium [periplasm] -> Cytidine [cytosol] + Sodium [cytosol]

393. Clonazepam diffusion extracellular to periplasm
   Clonazepam [extracellular space] <-> Clonazepam [periplasm]

394. Deaminated Amiodarone Glucuronide (M14) diffusion extracellular to periplasm
   Deaminated Amiodarone Glucuronide (M14) [extracellular space] <-> Deaminated Amiodarone Glucuronide (M14) [periplasm]

395. Glucuronate transport in via proton symport Deaminated Amiodarone Glucuronide (M14), periplasmatic
   Deaminated Amiodarone Glucuronide (M14) [periplasm] + H+ [periplasm] -> Deaminated Amiodarone Glucuronide (M14) [cytosol] + H+ [cytosol]

396. beta-glucuronidase reaction product export Deaminated Amiodarone (M5), periplasmatic
   Deaminated Amiodarone (M5) [cytosol] -> Deaminated Amiodarone (M5) [periplasm]

397. Deaminated Amiodarone (M5) diffusion extracellular to periplasm
   Deaminated Amiodarone (M5) [extracellular space] <-> Deaminated Amiodarone (M5) [periplasm]

398. 2-deoxyadenosine diffusion extracellular to periplasm
   2-deoxyadenosine [extracellular space] <-> 2-deoxyadenosine [periplasm]

399. deoxyadenosine transport in via proton symport reversible, periplasmatic
   2-deoxyadenosine [periplasm] + H+ [periplasm] <-> 2-deoxyadenosine [cytosol] + H+ [cytosol]

400. Diclofenac Acyl Glucuronide diffusion extracellular to periplasm
   Diclofenac Acyl Glucuronide [extracellular space] <-> Diclofenac Acyl Glucuronide [periplasm]

401. Glucuronate transport in via proton symport Diclofenac Acyl Glucuronide, periplasmatic
   Diclofenac Acyl Glucuronide [periplasm] + H+ [periplasm] -> Diclofenac Acyl Glucuronide [cytosol] + H+ [cytosol]

402. beta-glucuronidase reaction product export Diclofenac, periplasmatic
   Diclofenac [cytosol] -> Diclofenac [periplasm]

403. Diclofenac diffusion extracellular to periplasm
   Diclofenac [extracellular space] <-> Diclofenac [periplasm]

404. deoxycholic acid diffusion extracellular to periplasm
   deoxycholic acid [extracellular space] <-> deoxycholic acid [periplasm]

405. Deoxycytidine diffusion extracellular to periplasm
   Deoxycytidine [extracellular space] <-> Deoxycytidine [periplasm]

406. deoxycytidine transport in via proton symport reversible, periplasmatic
   Deoxycytidine [periplasm] + H+ [periplasm] <-> Deoxycytidine [cytosol] + H+ [cytosol]

407. Di-N-Desethylamiodarone Glucuronide Conjugate (DDEA_Glc)  diffusion extracellular to periplasm
   Di-N-Desethylamiodarone Glucuronide Conjugate (DDEA_Glc) [extracellular space] <-> Di-N-Desethylamiodarone Glucuronide Conjugate (DDEA_Glc) [periplasm]

408. Glucuronate transport in via proton symport Di-N-Desethylamiodarone Glucuronide Conjugate (DDEA_Glc), periplasmatic
   Di-N-Desethylamiodarone Glucuronide Conjugate (DDEA_Glc) [periplasm] + H+ [periplasm] -> Di-N-Desethylamiodarone Glucuronide Conjugate (DDEA_Glc) [cytosol] + H+ [cytosol]

409. beta-glucuronidase reaction product export Di-N-Desethylamiodarone (DDEA), periplasmatic
   Di-N-Desethylamiodarone (DDEA) [cytosol] -> Di-N-Desethylamiodarone (DDEA) [periplasm]

410. Di-N-Desethylamiodarone (DDEA)  diffusion extracellular to periplasm
   Di-N-Desethylamiodarone (DDEA) [extracellular space] <-> Di-N-Desethylamiodarone (DDEA) [periplasm]

411. Desmethylastemozole Glucuronide diffusion extracellular to periplasm
   Desmethylastemozole Glucuronide [extracellular space] <-> Desmethylastemozole Glucuronide [periplasm]

412. Glucuronate transport in via proton symport Desmethylastemozole Glucuronide, periplasmatic
   Desmethylastemozole Glucuronide [periplasm] + H+ [periplasm] -> Desmethylastemozole Glucuronide [cytosol] + H+ [cytosol]

413. beta-glucuronidase reaction product export Desmethylastemizole, periplasmatic
   Desmethylastemizole [cytosol] -> Desmethylastemizole [periplasm]

414. Desmethylastemizole diffusion extracellular to periplasm
   Desmethylastemizole [extracellular space] <-> Desmethylastemizole [periplasm]

415. Gemcitabine diffusion extracellular to periplasm
   Gemcitabine [extracellular space] <-> Gemcitabine [periplasm]

416. Cytidine Deaminase (Gemcitabine), periplasmatic
   Gemcitabine + H2O + H+ -> 2,2-Difluorodeoxyuridine + Ammonium  (periplasm)

417. 2,2-Difluorodeoxyuridine diffusion extracellular to periplasm
   2,2-Difluorodeoxyuridine [extracellular space] <-> 2,2-Difluorodeoxyuridine [periplasm]

418. glycochenodeoxycholate diffusion extracellular to periplasm
   glycochenodeoxycholate [extracellular space] <-> glycochenodeoxycholate [periplasm]

419. Deoxyguanosine diffusion extracellular to periplasm
   Deoxyguanosine [extracellular space] <-> Deoxyguanosine [periplasm]

420. deoxyguanosine transport in via proton symport, periplasmatic
   Deoxyguanosine [periplasm] + H+ [periplasm] -> Deoxyguanosine [cytosol] + H+ [cytosol]

421. 5,6-Dihydro-5-fluorouracil diffusion extracellular to periplasm
   5,6-Dihydro-5-fluorouracil [extracellular space] <-> 5,6-Dihydro-5-fluorouracil [periplasm]

422. 5,6-Dihydro 5-Fluoro Uracil Transport via Faciliated Diffusion, periplasmatic
   5,6-Dihydro-5-fluorouracil [periplasm] <-> 5,6-Dihydro-5-fluorouracil [cytosol]

423. 2,3-dihydroxicinnamic acid diffusion extracellular to periplasm
   2,3-dihydroxicinnamic acid [extracellular space] <-> 2,3-dihydroxicinnamic acid [periplasm]

424. 2,3-dihydroxicinnamic acid transport in via proton symport reversible, periplasmatic
   2,3-dihydroxicinnamic acid [periplasm] + H+ [periplasm] <-> 2,3-dihydroxicinnamic acid [cytosol] + H+ [cytosol]

425. 3-(2,3-Dihydroxyphenyl)propanoate diffusion extracellular to periplasm
   3-(2,3-Dihydroxyphenyl)propanoate [extracellular space] <-> 3-(2,3-Dihydroxyphenyl)propanoate [periplasm]

426. 3-(2,3-Dihydroxyphenyl)propanoate transport in via proton symport reversible, periplasmatic
   3-(2,3-Dihydroxyphenyl)propanoate [periplasm] + H+ [periplasm] <-> 3-(2,3-Dihydroxyphenyl)propanoate [cytosol] + H+ [cytosol]

427. Digoxin 16-Glucuronide diffusion extracellular to periplasm
   Digoxin 16-Glucuronide [extracellular space] <-> Digoxin 16-Glucuronide [periplasm]

428. Glucuronate transport in via proton symport Digoxin 16-Glucuronide, periplasmatic
   Digoxin 16-Glucuronide [periplasm] + H+ [periplasm] -> Digoxin 16-Glucuronide [cytosol] + H+ [cytosol]

429. beta-glucuronidase reaction product export Digoxin, periplasmatic
   Digoxin [cytosol] -> Digoxin [periplasm]

430. Digoxin diffusion extracellular to periplasm
   Digoxin [extracellular space] <-> Digoxin [periplasm]

431. Deoxyinosine diffusion extracellular to periplasm
   Deoxyinosine [extracellular space] <-> Deoxyinosine [periplasm]

432. deoxyinosine transport in via proton symport, periplasmatic
   Deoxyinosine [periplasm] + H+ [periplasm] -> Deoxyinosine [cytosol] + H+ [cytosol]

433. Deleobuvir Glucuronide diffusion extracellular to periplasm
   Deleobuvir Glucuronide [extracellular space] <-> Deleobuvir Glucuronide [periplasm]

434. Glucuronate transport in via proton symport Deleobuvir Glucuronide, periplasmatic
   Deleobuvir Glucuronide [periplasm] + H+ [periplasm] -> Deleobuvir Glucuronide [cytosol] + H+ [cytosol]

435. beta-glucuronidase reaction product export Deleobuvir, periplasmatic
   Deleobuvir [cytosol] -> Deleobuvir [periplasm]

436. Deleobuvir diffusion extracellular to periplasm
   Deleobuvir [extracellular space] <-> Deleobuvir [periplasm]

437. Dimethylamine diffusion extracellular to periplasm
   Dimethylamine [extracellular space] <-> Dimethylamine [periplasm]

438. Dimethylamine transport via proton symport, reversible, periplasmatic
   Dimethylamine [periplasm] + H+ [periplasm] <-> Dimethylamine [cytosol] + H+ [cytosol]

439. Dimethyl sulfoxide diffusion extracellular to periplasm
   Dimethyl sulfoxide [extracellular space] <-> Dimethyl sulfoxide [periplasm]

440. Dimethyl sulfide diffusion extracellular to periplasm
   Dimethyl sulfide [extracellular space] <-> Dimethyl sulfide [periplasm]

441. beta-glucuronidase reaction product export 5-O-Desmethyl Donepezil, periplasmatic
   5-O-Desmethyl Donepezil [cytosol] -> 5-O-Desmethyl Donepezil [periplasm]

442. 5-O-Desmethyl Donepezil diffusion extracellular to periplasm
   5-O-Desmethyl Donepezil [extracellular space] <-> 5-O-Desmethyl Donepezil [periplasm]

443. beta-glucuronidase reaction product export 6-O-Desmethyldonepezil, periplasmatic
   6-O-Desmethyldonepezil [cytosol] -> 6-O-Desmethyldonepezil [periplasm]

444. 6-O-Desmethyldonepezil diffusion extracellular to periplasm
   6-O-Desmethyldonepezil [extracellular space] <-> 6-O-Desmethyldonepezil [periplasm]

445. Donepezil Metabolite M11 diffusion extracellular to periplasm
   Donepezil Metabolite M11 [extracellular space] <-> Donepezil Metabolite M11 [periplasm]

446. Glucuronate transport in via proton symport Donepezil Metabolite M11, periplasmatic
   Donepezil Metabolite M11 [periplasm] + H+ [periplasm] -> Donepezil Metabolite M11 [cytosol] + H+ [cytosol]

447. Donepezil Metabolite M12 diffusion extracellular to periplasm
   Donepezil Metabolite M12 [extracellular space] <-> Donepezil Metabolite M12 [periplasm]

448. Glucuronate transport in via proton symport Donepezil Metabolite M12, periplasmatic
   Donepezil Metabolite M12 [periplasm] + H+ [periplasm] -> Donepezil Metabolite M12 [cytosol] + H+ [cytosol]

449. Donepezil Metabolite M13 diffusion extracellular to periplasm
   Donepezil Metabolite M13 [extracellular space] <-> Donepezil Metabolite M13 [periplasm]

450. Glucuronate transport in via proton symport Donepezil Metabolite M13, periplasmatic
   Donepezil Metabolite M13 [periplasm] + H+ [periplasm] -> Donepezil Metabolite M13 [cytosol] + H+ [cytosol]

451. Donepezil Metabolite M14 diffusion extracellular to periplasm
   Donepezil Metabolite M14 [extracellular space] <-> Donepezil Metabolite M14 [periplasm]

452. Glucuronate transport in via proton symport Donepezil Metabolite M14, periplasmatic
   Donepezil Metabolite M14 [periplasm] + H+ [periplasm] -> Donepezil Metabolite M14 [cytosol] + H+ [cytosol]

453. beta-glucuronidase reaction product export Donepezil Metabolite M9, periplasmatic
   Donepezil Metabolite M9 [cytosol] -> Donepezil Metabolite M9 [periplasm]

454. Donepezil Metabolite M9 diffusion extracellular to periplasm
   Donepezil Metabolite M9 [extracellular space] <-> Donepezil Metabolite M9 [periplasm]

455. Etravarine Dihydroxylated Glucuronide diffusion extracellular to periplasm
   Etravarine Dihydroxylated Glucuronide [extracellular space] <-> Etravarine Dihydroxylated Glucuronide [periplasm]

Subsystem: Transport, periplasmatic